One subsystem of SRR9274781.asm1 (Gibbons-Lab/2021_microbiome_course_data), a genome-scale metabolic model of an organism or community that the file does not name: 7 reactions and 7 genes.
The model file names no subsystems; reactions are grouped by the subsystem or pathway that their identifiers have in BiGG, VMH, KEGG or MetaCyc, so a group may be only a fragment of its pathway.

reaction | equation | compartment | EC | gene rule | PMID
Benzaldehyde dehydrogenase | Benzaldehyde + H2O + Nicotinamide adenine dinucleotide <-> Benzoate + 2 H+ + Nicotinamide adenine dinucleotide - reduced | cytosol | 1.2.1.28, 1.2.1.29 | k141_3257_117 | -
Benzoate CoA ligase | ATP + Benzoate + Coenzyme A + 4 H+ -> AMP + Benzoyl-CoA + Diphosphate | cytosol | 6.2.1.25 | k141_2601_10 | -
Benzoylsuccinyl-CoA thiolase | Coenzyme A + 4 H+ + O-Succinylbenzoyl-CoA <-> Benzoyl-CoA + Succinyl-CoA | cytosol | - | - | -
Benzylsuccinate synthase | Fumarate + Toluene <-> Benzylsuccinate | cytosol | 4.1.99.11 | k141_1703_10 and k141_1703_9 | -
Phenylitaconyl-CoA hydratase | H2O + E-Phenylitaconyl-CoA <-> (Hydroxymethylphenyl)succinyl-CoA | cytosol | 4.2.1.- | k141_1855_127 | -
2-[hydroxy(phenyl)methyl]-succinyl-CoA dehydrogenase | (Hydroxymethylphenyl)succinyl-CoA + Nicotinamide adenine dinucleotide <-> H+ + Nicotinamide adenine dinucleotide - reduced + O-Succinylbenzoyl-CoA | cytosol | - | k141_116_70 and k141_203_70 | -
4-hydroxybenzaldehyde dehydrogenase | 4-Hydroxybenzaldehyde + H2O + Nicotinamide adenine dinucleotide <-> 4-Hydroxybenzoate + 2 H+ + Nicotinamide adenine dinucleotide - reduced | cytosol | 1.2.1.28, 1.2.1.64 | k141_3257_117 | -

Subsystem: Aromatic Compound degradation